Glycolysis/gluconeogenesis in Prevotella pallens ATCC 700821
Subsystem of Prevotella_pallens_ATCC_700821 (opencobra/cobratoolbox), a genome-scale metabolic model of Prevotella pallens ATCC 700821. It holds 25 reactions and 28 genes.

- Nicotinamide adenine dinucleotide + ethanol ⇌ proton + Nicotinamide adenine dinucleotide - reduced + acetaldehyde in the cytosol. alcohol dehydrogenase (ethanol) (EC 1.1.1.1, 1.1.1.71), encoded by g.28900.CDS.2006 or g.28900.CDS.2006.
- D-Glycerate 2-phosphate ⇌ Water + Phosphoenolpyruvate in the cytosol. enolase (EC 4.2.1.11), encoded by 997353.4.peg.1021.
- proton + ADP + Phosphoenolpyruvate → ATP + pyruvate in the cytosol. pyruvate kinase (EC 2.7.1.40), encoded by g.28900.CDS.1053.
- ATP + hydrogenphosphate + pyruvate → proton + AMP + Diphosphate + Phosphoenolpyruvate in the cytosol. Pyruvate,phosphate dikinase. (EC 2.7.9.1), encoded by g.28900.CDS.1671.
- ATP + D-Fructose 1-phosphate → proton + ADP + D-Fructose 1,6-bisphosphate in the cytosol. fructose-1-phosphate kinase (EC 2.7.1.56), encoded by g.28900.CDS.1799.
- D-Fructose 1,6-bisphosphate ⇌ Dihydroxyacetone phosphate + Glyceraldehyde 3-phosphate in the cytosol. fructose-bisphosphate aldolase (EC 4.1.2.13), encoded by 997353.4.peg.1696.
- Dihydroxyacetone phosphate ⇌ Glyceraldehyde 3-phosphate in the cytosol. triose-phosphate isomerase (EC 5.3.1.1), encoded by 997353.4.peg.1522.
- hydrogenphosphate + Nicotinamide adenine dinucleotide + Glyceraldehyde 3-phosphate ⇌ proton + Nicotinamide adenine dinucleotide - reduced + 3-Phospho-D-glyceroyl phosphate in the cytosol. glyceraldehyde-3-phosphate dehydrogenase (EC 1.2.1.12, 1.2.1.59), encoded by 997353.4.peg.774.
- 3-Phospho-D-glyceroyl phosphate ⇌ proton + 2,3-bisphosphonato-D-glycerate(5-) in the cytosol. Diphosphoglyceromutase (EC 5.4.2.4), encoded by g.28900.CDS.1699 or g.28900.CDS.2516.
- ATP + 3-Phospho-D-glycerate ⇌ ADP + 3-Phospho-D-glyceroyl phosphate in the cytosol. phosphoglycerate kinase (EC 2.7.2.3), encoded by 997353.4.peg.1686.
- Water + D-Fructose 1,6-bisphosphate → hydrogenphosphate + D-Fructose 6-phosphate in the cytosol. fructose-bisphosphatase (EC 3.1.3.11), encoded by 997353.4.peg.1168.
- beta-D-glucose 6-phosphate ⇌ D-Fructose 6-phosphate in the cytosol. beta-D-Glucose 6-phosphate ketol-isomerase (EC 5.3.1.9), encoded by g.28900.CDS.1580.
- ATP + D-Fructose 6-phosphate → proton + ADP + D-Fructose 1,6-bisphosphate in the cytosol. phosphofructokinase (EC 2.7.1.11), encoded by 997353.4.peg.979.
- Diphosphate + D-Fructose 6-phosphate → proton + hydrogenphosphate + D-Fructose 1,6-bisphosphate in the cytosol. Pyrophosphate--fructose 6-phosphate 1-phosphotransferase, beta subunit (EC 2.7.1.90), encoded by 997353.4.peg.963.
- D-Glucose 6-phosphate ⇌ D-Fructose 6-phosphate in the cytosol. glucose-6-phosphate isomerase (EC 5.3.1.9), encoded by 997353.4.peg.1601.
- beta D-glucose ⇌ D-glucose in the cytosol. aldose 1-epimerase (glucose), reversible, encoded by g.28900.CDS.720 or g.28900.CDS.1050.
- ATP + D-glucose → proton + ADP + D-Glucose 6-phosphate in the cytosol. hexokinase (D-glucose:ATP) (EC 2.7.1.1, 2.7.1.2), encoded by 997353.4.peg.1244.
- D-Glucose 6-phosphate ⇌ beta-D-glucose 6-phosphate in the cytosol. alpha-D-Glucose 6-phosphate ketol-isomerase (EC 5.1.3.15, 5.3.1.9), encoded by g.28900.CDS.1580.
- beta D-Glucose 1-phosphate ⇌ beta-D-glucose 6-phosphate in the cytosol. phosphoglucomutase, encoded by g.28900.CDS.1655 or g.28900.CDS.1655.
- D-Glucose 1-phosphate ⇌ D-Glucose 6-phosphate in the cytosol. phosphoglucomutase (EC 5.4.2.2, 5.4.2.5, 5.4.2.8), encoded by g.28900.CDS.969 or g.28900.CDS.1655.
- ATP + beta D-glucose → proton + ADP + beta-D-glucose 6-phosphate in the cytosol. ATPD-glucose 6-phosphotransferase, encoded by g.28900.CDS.1424.
- Nicotinamide adenine dinucleotide + dihydrolipoamide → proton + Nicotinamide adenine dinucleotide - reduced + lipoamide in the cytosol. pyruvate dehydrogenase (dihydrolipoamide dehydrogenase), encoded by g.28900.CDS.1219.
- GTP + Oxaloacetate → carbon dioxide + GDP + Phosphoenolpyruvate in the cytosol. Phosphoenolpyruvate carboxykinase (GTP), encoded by g.28900.CDS.2168.
- ATP + D-Tagatose 6-phosphate → proton + ADP + D-Tagatose 1,6-biphosphate in the cytosol. Phosphofructokinase (EC 2.7.1.11, 2.7.1.144, 2.7.1.56), encoded by g.28900.CDS.1658 or (g.28900.CDS.1978 or g.28900.CDS.2114) or g.28900.CDS.1799.
- D-Glycerate 2-phosphate ⇌ 3-Phospho-D-glycerate in the cytosol. phosphoglycerate mutase (EC 5.4.2.1, 5.4.2.11, 5.4.2.12), encoded by 997353.4.peg.467.